2035835.0 (lanl/friendlyNets): Ubiquinone and other terpenoid-quinone biosynthesis
Organism: Geodermatophilus chilensis
13 reactions and 11 genes.
The model file names no subsystems; reactions are grouped by the subsystem or pathway that their identifiers have in BiGG, VMH, KEGG or MetaCyc, so a group may be only a fragment of its pathway.

1. L-Tyrosine:2-oxoglutarate aminotransferase (rxn00527_c0), EC 2.6.1.1, 2.6.1.5, 2.6.1.57
   2-Oxoglutarate + L-Tyrosine <-> L-Glutamate + p-hydroxyphenylpyruvate  (cytosol)
   Genes: WP_100500051.1 or (WP_100499495.1 and WP_100500083.1)

2. 4-Hydroxyphenylpyruvate:oxygen oxidoreductase (hydroxylating,decarboxylating) (rxn01827_c0), EC 1.13.11.27
   O2 + p-hydroxyphenylpyruvate -> CO2 + Homogentisate  (cytosol)
   Genes: WP_100500597.1 or WP_100499973.1

3. Chorismate hydroxymutase (rxn01258_c0), EC 5.4.4.2, 5.4.99.6
   Chorismate <-> Isochorismate  (cytosol)
   Genes: WP_198588396.1 or WP_198588396.1

4. 2-succinyl-5-enolpyruvyl-6-hydroxy-3-cyclohexene-1-carboxylate synthase (rxn11702_c0), EC 2.2.1.9
   2-Oxoglutarate + H+ + Isochorismate -> 2-Succinyl-5-enolpyruvyl-6-hydroxy-3-cyclohexene-1-carboxylate + CO2  (cytosol)
   Genes: WP_100500494.1

5. 2-succinyl-6-hydroxy-2,4-cyclohexadiene-1-carboxylate synthase (rxn11703_c0), EC 4.2.99.20
   2-Succinyl-5-enolpyruvyl-6-hydroxy-3-cyclohexene-1-carboxylate -> Pyruvate + SHCHC  (cytosol)

6. (1R,6R)-6-hydroxy-2-succinylcyclohexa-2,4-diene-1-carboxylate hydrolyase (2-succinylbenzoate-forming) (rxn02832_c0), EC 4.2.1.113
   SHCHC -> H2O + Succinylbenzoate  (cytosol)
   Genes: WP_100500493.1

7. O-Succinylbenzoate:CoA ligase (AMP-forming) (rxn02831_c0), EC 6.2.1.26
   Succinylbenzoate + ATP + CoA -> PPi + AMP + H+ + Succinylbenzoyl-CoA  (cytosol)
   Genes: WP_100500492.1

8. 4-(2-carboxyphenyl)-4-oxobutanoyl-CoA dehydratase (cyclizing) (rxn05024_c0), EC 4.1.3.36
   H+ + Succinylbenzoyl-CoA -> 1,4-Dihydroxy-2-naphthoyl-CoA + H2O  (cytosol)
   Genes: WP_232806869.1

9. chorismate pyruvate-lyase (4-hydroxybenzoate-forming) (rxn00966_c0), EC 4.1.3.40
   Chorismate -> Pyruvate + 4-Hydroxybenzoate  (cytosol)

10. all-trans-octaprenyl-diphosphate:4-hydroxybenzoate 3-octaprenyltransferase (rxn03893_c0), EC 2.5.1.-, 2.5.1.39
   4-Hydroxybenzoate + Farnesylfarnesylgeraniol -> 3-Octaprenyl-4-hydroxybenzoate + PPi + H+  (cytosol)

11. rxn03396 (rxn03396_c0), EC 1.14.13.-
   2-Octaprenyl-6-methoxyphenol + NADPH + O2 -> H2O + NADP + H+ + 2-Octaprenyl-6-methoxy-1,4-benzoquinone  (cytosol)

12. rxn03397_c0, EC 2.1.1.201
   2-Octaprenyl-6-methoxy-1,4-benzoquinone + S-Adenosyl-L-methionine -> 2-Octaprenyl-3-methyl-6-methoxy-1,4-benzoquinone + S-Adenosyl-homocysteine + H+  (cytosol)
   Genes: WP_100500495.1

13. 2-Octaprenyl-3-methyl-6-methoxy-1,4-benzoquinone ,NADPH2:oxygen oxidoreductase (rxn04139_c0), EC 1.14.13.-
   NADPH + O2 + H+ + 2-Octaprenyl-3-methyl-6-methoxy-1,4-benzoquinone -> 2-Octaprenyl-3-methyl-5-hydroxy-6-methoxy-1,4-benzoquinone + H2O + NADP  (cytosol)